One subsystem of SRR9274918.asm1 (Gibbons-Lab/2021_microbiome_course_data), a genome-scale metabolic model of an organism or community that the file does not name: 3 reactions and 5 genes.
The model file names no subsystems; reactions are grouped by the subsystem or pathway that their identifiers have in BiGG, VMH, KEGG or MetaCyc, so a group may be only a fragment of its pathway.

reaction | equation | compartment | EC | gene rule | PMID
Aldehyde dehydrogenase (indole-3-acetaldehyde, NAD) | H2O + Indole 3 acetaldehyde + NAD+ -> 2 H+ + Indole 3 acetate + NADH | cytosol | 1.2.1.3 | k141_45_26 | -
ODH2E | 2 Oxoadipate + CoA + NAD+ -> CO2 + Glutaryl-CoA mitochondria + NADH | cytosol | - | - | -
Tryptophan transaminase | 2-Oxoglutarate + L-Tryptophan <-> L-Glutamate + Indolepyruvate | cytosol | 2.6.1.27 | k141_12_14 or k141_16_5 or k141_17_16 or k141_75_4 | -

Genes: k141_45_26, k141_12_14, k141_16_5, k141_17_16, k141_75_4

Subsystem: Tryptophan metabolism